32021.6 (emmamglass/Bacterial_Pathogens_GENRE_Database): Folate biosynthesis
Organism: Campylobacter jejuni subsp. doylei
19 reactions and 16 genes.
The model file names no subsystems; reactions are grouped by the subsystem or pathway that their identifiers have in BiGG, VMH, KEGG or MetaCyc, so a group may be only a fragment of its pathway.
Identifiers like cjd:JJD26997_1301 are KEGG genes, often of other species, which seem to stand in for this genome's matching genes.

1. Gtp 8,9-Hydrolase, EC 3.5.4.16
   H2O + GTP => Formamidopyrimidine nucleoside triphosphate + H+  (cytosol)
   Genes: cjd:JJD26997_1301 or wsu:WS2117 or cjd:JJD26997_0204

2. Formamidopyrimidine Nucleoside Triphosphate Amidohydrolase, EC 3.5.4.16
   H2O + Formamidopyrimidine nucleoside triphosphate <=> 2,5-Diaminopyrimidine nucleoside triphosphate + Formate + H+  (cytosol)
   Genes: cjd:JJD26997_1301 or wsu:WS2117 or cjd:JJD26997_0204

3. 2,5-Diaminopyrimidine Nucleoside Triphosphate Mutase, EC 3.5.4.16
   2,5-Diaminopyrimidine nucleoside triphosphate <=> 2,5-Diamino-6-(5'-triphosphoryl-3',4'-trihydroxy-2'-oxopentyl)- amino-4-oxopyrimidine  (cytosol)
   Genes: cjd:JJD26997_1301 or wsu:WS2117 or cjd:JJD26997_0204

4. 2-Amino-4-Hydroxy-6-(Erythro-1,2,3-Trihydroxypropyl) Dihydropteridine Triphosphate Hydrolase, EC 3.5.4.16
   2,5-Diamino-6-(5'-triphosphoryl-3',4'-trihydroxy-2'-oxopentyl)- amino-4-oxopyrimidine => 7,8-Dihydroneopterin 3'-triphosphate + H2O  (cytosol)
   Genes: cjd:JJD26997_1301 or wsu:WS2117 or cjd:JJD26997_0204

5. 2-Amino-4-Hydroxy-6-(Erythro-1,2,3-Trihydroxypropyl) Dihydropteridine Triphosphate Lyase, EC 4.2.3.12
   7,8-Dihydroneopterin 3'-triphosphate <=> Triphosphate + 6-Pyruvoyltetrahydropterin  (cytosol)
   Genes: cjd:JJD26997_0174

6. 7,8-Dihydroneopterin 3'-Triphosphate Acetaldehyde-Lyase (6-Carboxy-5,6,7,8-Tetrahydropterin And Triphosphate-Forming), EC 4.1.2.50
   H2O + 7,8-Dihydroneopterin 3'-triphosphate <=> 2-amino-4-oxo-3,4,5,6,7,8-hexahydropteridine-6-carboxylate + H+ + Acetaldehyde + Triphosphate  (cytosol)
   Genes: cjd:JJD26997_0174

7. Dihydroneopterin Aldolase, EC 4.1.2.25
   Dihydroneopterin <=> Glycolaldehyde + 6-hydroxymethyl dihydropterin  (cytosol)
   Genes: cjd:JJD26997_1602

8. 2-amino-4-hydroxy-6-hydroxymethyldihydropteridine diphosphokinase, EC 2.7.6.3
   6-hydroxymethyl dihydropterin + ATP <=> 2-Amino-4-hydroxy-6-hydroxymethyl-7-8-dihydropteridinediphosphate + AMP + 2 H+  (cytosol)
   Genes: mfv:Mfer_0488 or tah:SU86_004665 or cjd:JJD26997_0075

9. (2-amino-4-hydroxy-7,8-dihydropteridin-6-yl)methyl-diphosphate:4-aminobenzoate 2-amino-4-hydroxydihydropteridine-6-methenyltransferase, EC 2.5.1.15
   ABEE + 2-Amino-4-hydroxy-6-hydroxymethyl-7-8-dihydropteridinediphosphate => PPi + Dihydropteroate  (cytosol)
   Genes: cjd:JJD26997_1084

10. 7,8-dihydrofolate synthetase, EC 6.3.2.12, 6.3.2.17
   Dihydropteroate + ATP + L-Glutamate => Dihydrofolate + ADP + Phosphate + H+  (cytosol)
   Genes: cjd:JJD26997_0635

11. 2-Amino-4-hydroxy-6-hydroxymethyl-7,8-dihydropteridine:4-, EC 2.5.1.15
   ABEE + 6-hydroxymethyl dihydropterin <=> H2O + Dihydropteroate  (cytosol)
   Genes: cjd:JJD26997_1084

12. Aminodeoxychorismate Synthase, EC 2.6.1.85
   L-Glutamine + Chorismate <=> ADC + L-Glutamate  (cytosol)
   Genes: cjd:JJD26997_1011 or cjd:JJD26997_1009

13. Tetrahydromethanopterin:Alpha-L-Glutamate Ligase (Adp-Forming), EC 6.3.2.33
   H4MPT + ATP + L-Glutamate => tetrahydrosarcinapterin + ADP + Phosphate + H+  (cytosol)
   Genes: pspw:BJG93_19400

14. Folylpolyglutamate synthase, EC 6.3.2.17
   ATP + L-Glutamate + Tetrahydrofolate <=> THF-L-glutamate + ADP + Phosphate + H+  (cytosol)
   Genes: cjd:JJD26997_0635

15. Tetrahydrofolyl-[Glu](n):L-glutamate gamma-ligase (ADP-forming), EC 6.3.2.17
   ATP + L-Glutamate <=> ADP + Phosphate + THF-L-glutamate  (cytosol)
   Genes: cjd:JJD26997_0635

16. Aminodeoxychorismate Lyase, EC 4.1.3.38
   ADC => ABEE + Pyruvate + H+  (cytosol)
   Genes: cjd:JJD26997_1011

17. Molybdenum Cofactor Biosynthesis Protein 1, EC 4.1.99.18
   H2O + GTP => 8-amino-2,12,12-trihydroxy-4,4a,5a,6,9,10,11,11a,12,12a-decahydro-[1,3,2]dioxaphosphinino[4',5':5,6]pyrano[3,2-g]pteridine 2-oxide + PPi + H+  (cytosol)
   Genes: cjd:JJD26997_0176

18. 7-carboxy-7-carbaguanine:ammonia ligase (ADP-forming), EC 6.3.4.20
   2-amino-4-oxo-4,7-dihydro-3H-pyrrolo[2,3-d]pyrimidine-5-carboxylate + ATP + NH3 => 7-Cyano-7-deazaguanine + H2O + ADP + Phosphate + H+  (cytosol)
   Genes: cjd:JJD26997_0016

19. 7-Aminomethyl-7-Carbaguanine:Nadp+ Oxidoreductase, EC 1.7.1.13
   2 NADP + Base Q <=> 7-Cyano-7-deazaguanine + 2 NADPH + 3 H+  (cytosol)
   Genes: cjd:JJD26997_2097